# Integrated stress response (ISR) signaling pathway - Streptococcus agalactiae GD201008-001 (serotype Ia)
KEGG pathway sgc04156
Organism: Streptococcus agalactiae GD201008-001 (serotype Ia) (Prokaryotes > Bacteria > Bacilli > Streptococcus)
Derived from the reference map by orthology, which does not show that the pathway is active here.
Class: Cellular Processes > Cell growth and death

## Genes
dnaK (A964_0100): molecular chaperone DnaK [K04043]
hspD1 (A964_1920): molecular chaperone GroEL [K04077; EC 5.6.1.7]
